bin8.mdl (vicru93/Community-scale-metabolic-modelling-in-AD): Exchange and demand reactions
Organism: an organism or community that the file does not name
73 reactions.

Boundary reactions, extracellular space, both ways: H2S; NO; H+; Sulfate; CO2; Acetate; Thyminose; L-methionine R-oxide; Folate; D-Ribose; Hg2+; Putrescine; O2; BET; Thiamin; Maltose; K+; L-Leucine; Spermidine; Glycine; Citrate; Gly-Cys; Fe2+; Nicotinamide; Cl-; Pyruvate; NH3; L-Methionine S-oxide; Ni2+; D-Methionine; H2S2O3; 5-Aminolevulinate; Cd2+; Na+; L-Isoleucine; Chorismate; Ethanol; Isocitrate; Mn2+; Zn2+; Melibiose; L-Valine; D-Lactate; Ca2+; fe3; GMP; Nitrous oxide; L-Methionine; H2O; 2-Oxoglutarate; Formate; Acetaldehyde; n-Butanol; NADP; Riboflavin; L-Tyrosine; L-Tryptophan; Pb; 4-Hydroxybenzoate; CoA; Phosphate; chromate; Mg; Nitrite; Cu2+; Fe-enterochlin; Sulfite; Co2+; Tetrathionate; AMP; Enterobactin.

Boundary reactions, cytosol, leaves the system: Biomass; glycogen(n-1).